Biotin metabolism in Propionibacterium sp 409 HC1
Subsystem of AGORA2 Propionibacterium sp 409 HC1, a genome-scale metabolic model of Propionibacterium sp 409 HC1, version 2.01. It holds 4 reactions and 4 genes.
Reactions are grouped by the subsystem they have in other AGORA2 strains.

1. adenosylmethionine-8-amino-7-oxononanoate transaminase (AMAOTr), EC 2.6.1.62
   8-Amino-7-oxononanoate + S-Adenosyl-L-methionine <=> S-Adenosyl-4-methylthio-2-oxobutanoate + 7,8-Diaminononanoate  (cytoplasm)
   Genes: HMPREF9947_RS02025

2. dethiobiotin synthase (DBTS), EC 6.3.3.3
   ATP + CO2 + 7,8-Diaminononanoate => ADP + Dethiobiotin + 3 H+ + phosphate  (cytoplasm)
   Genes: HMPREF9947_RS02020

3. Biotin synthase (BTS4), EC 2.8.1.6
   S-Adenosyl-L-methionine + Dethiobiotin + Sulfur => Biotin + 5-Deoxyadenosine + H+ + L-methionine  (cytoplasm)
   Genes: HMPREF9947_RS05785

4. biotin-carboxyl-carrier-protein:carbon-dioxide ligase (ADP-forming) (BTNCLi)
   Holocarboxylase (biotin covalent bound to Lys residue of apoC) + ATP + Bicarbonate => ADP + Carboxybiotin-carboxyl-carrier protein + H+ + phosphate  (cytoplasm)
   Genes: HMPREF9947_RS03085 and unknown gene and HMPREF9947_RS03085 and unknown gene